Sulfur metabolism - Clostridium felsineum DSM 7320
KEGG pathway crw00920
Organism: Clostridium felsineum DSM 7320 (Prokaryotes > Bacteria > Clostridia > Clostridium)
Projected from a reference pathway through KEGG orthologs, so not all of it need apply to this organism.
Class: Metabolism > Energy metabolism

Sulfur is an essential element for life and the metabolism of organic sulfur compounds plays an important role in the global sulfur cycle. Sulfur occurs in various oxidation states ranging from +6 in sulfate to -2 in sulfide (H2S). Sulfate reduction can occur in both an energy consuming assimilatory pathway and an energy producing dissimilatory pathway. The assimilatory pathway, which is found in a wide range of organisms, produces reduced sulfur compounds for the biosynthesis of S-containing amino acids and does not lead to direct excretion of sulfide. In the dissimilatory pathway, which is restricted to obligatory anaerobic bacterial and archaeal lineages, sulfate (or sulfur) is the terminal electron acceptor of the respiratory chain producing large quantities of inorganic sulfide. Both pathways start from the activation of sulfate by reaction with ATP to form adenylyl sulfate (APS). In the assimilatory pathway APS is converted to 3'-phosphoadenylyl sulfate (PAPS) and then reduced to sulfite, and sulfite is further reduced to sulfide by the assimilatory sulfite reductase. In the dissimilatory pathway APS is directly reduced to sulfite, and sulfite is further reduced to sulfide by the dissimilatory sulfite reductase. The capacity for oxidation of sulfur is quite widespread among bacteria and archaea, comprising phototrophs and chemolithoautotrophs. The SOX (sulfur-oxidation) system is a well-known sulfur oxidation pathway and is found in both photosynthetic and non-photosynthetic sulfur-oxidizing bacteria. Green sulfur bacteria and purple sulfur bacteria carry out anoxygenic photosynthesis with reduced sulfur compounds such as sulfide and elemental sulfur, as well as thiosulfate (in some species with the SOX system), as the electron donor for photoautotrophic growth. In some chemolithoautotrophic sulfur oxidizers (such as Thiobacillus denitrificans), it has been suggested that dissimilatory sulfur reduction enzymes operate in the reverse direction, forming a sulfur oxidation pathway from sulfite to APS and then to sulfate.

Reactions:
- Sulfate <=> Adenylyl sulfate. ATP + Sulfate <=> Diphosphate + Adenylyl sulfate (R00529, EC 2.7.7.4). Catalysed by sulfate adenylyltransferase subunit 1: cysNC (CROST_003080); sulfate adenylyltransferase subunit 2: cysD (CROST_003070).
- Adenylyl sulfate => 3'-Phosphoadenylyl sulfate. ATP + Adenylyl sulfate <=> ADP + 3'-Phosphoadenylyl sulfate (R00509, EC 2.7.1.25). Catalysed by adenylylsulfate kinase: cysC (CROST_003010).
- Sulfite <=> Hydrogen sulfide. Hydrogen sulfide + 3 NADP+ + 3 H2O <=> Sulfite + 3 NADPH + 3 H+ (R00858, EC 1.8.1.2). Catalysed by anaerobic sulfite reductase subunit C: asrC (CROST_027280); anaerobic sulfite reductase subunit A: asrA (CROST_027300); anaerobic sulfite reductase subunit B: asrB (CROST_027290).
- Adenylyl sulfate <=> Sulfite. AMP + Sulfite + FAD <=> Adenylyl sulfate + FADH2 (R08553, EC 1.8.99.2). Catalysed by adenylylsulfate reductase, subunit A: aprA (CROST_003020); adenylylsulfate reductase, subunit B: CROST_003030.
- 3'-Phosphoadenylyl sulfate => Adenylyl sulfate. 3'-Phosphoadenylyl sulfate + H2O <=> Adenylyl sulfate + Orthophosphate (R00508, EC 3.1.3.7). Catalysed by bifunctional oligoribonuclease and PAP phosphatase NrnA: nrnA (CROST_024000).
- Sulfite <=> Hydrogen sulfide. Sulfite + 3 NADH + 3 H+ <=> Hydrogen sulfide + 3 NAD+ + 3 H2O (R10146). Catalysed by anaerobic sulfite reductase subunit C: asrC; anaerobic sulfite reductase subunit A: asrA; anaerobic sulfite reductase subunit B: asrB.

Other genes on the map:
- ssuA (CROST_003040): Putative aliphatic sulfonates-binding protein [K15553]
- ssuC (CROST_003060): Putative aliphatic sulfonates transport permease protein SsuC [K15554]
- btuD_1 (CROST_003050): Vitamin B12 import ATP-binding protein BtuD [K15555; EC 7.6.2.14]

Modules complete in this genome:
- Cysteine biosynthesis, serine => cysteine (M00021)
